De Novo Triacylglycerol Biosynthesis TG(24:1(15Z)/20:1(11Z)/22:6(4Z,7Z,10Z,13Z,16Z,19Z)) (PW174396)

Organism: Rattus norvegicus
Category: Metabolic
Propagated by homology from PW024807

Description:
A triglyceride (TG, triacylglycerol, TAG, or triacylglyceride) is an ester derived from glycerol and three fatty acids. Triglycerides are the main constituents of body fat in humans and other animals, as well as vegetable fat. They are also present in the blood to enable the bidirectional transference of adipose fat and blood glucose from the liver, and are a major component of human skin oils. (Wikipedia) De novo biosynthesis of triglycerides is also known as the phosphatidic acid pathway, and it is mainly associated with the liver and adipose tissue. All membrane-localized enzymes are coloured dark green in the image. First, dihydroxyacetone phosphate (or glycerone phosphate) from glycolysis is used by the cytosolic enzyme glycerol-3-phosphate dehydrogenase [NAD(+)] to synthesize sn-glycerol 3-phosphate. Second, the mitochondrial outer membrane enzyme glycerol-3-phosphate acyltransferase esterifies an acyl-group to the sn-1 position of sn-glycerol 3-phosphate to form 1-acyl-sn-glycerol 3-phosphate (lysophosphatidic acid or LPA). The next three steps are localized to the endoplasmic reticulum membrane. The enzyme 1-acyl-sn-glycerol-3-phosphate acyltransferase converts LPA into phosphatidic acid (1,2-diacyl-sn-glycerol 3-phosphate) by esterifying an acyl-group to the sn-2 position of the glycerol backbone. Next, magnesium-dependent phosphatidate phosphatase catalyzes the conversion of phosphatidic acid into diacylglycerol. Last, the enzyme diacylglycerol O-acyltransferase synthesizes triacylglycerol from diacylglycerol and a fatty acyl-CoA.

Proteins:
Glycerol-3-phosphate dehydrogenase [NAD(+)], cytoplasmic (Gpd1, Q5I0F4)

Metabolites:
Coenzyme A; DG(24:1(15Z)/20:1(11Z)/0:0); Dihydroxyacetone phosphate; Docosahexaenoyl-CoA; Glycerol 3-phosphate; Gondoyl-CoA; Hydrogen Ion; LysoPA(24:1(15Z)/0:0); NAD; NADH; Nervonoyl-CoA; PA(24:1(15Z)/20:1(11Z)); Phosphate; TG(24:1(15Z)/20:1(11Z)/22:6(4Z,7Z,10Z,13Z,16Z,19Z)); Water

Reactions among these elements:
1. Dihydroxyacetone phosphate + NADH => Glycerol 3-phosphate + NAD; enzyme: Glycerol-3-phosphate dehydrogenase [NAD(+)], cytoplasmic
2. Nervonoyl-CoA + Glycerol 3-phosphate => Coenzyme A + LysoPA(24:1(15Z)/0:0); enzyme: Glycerol-3-phosphate acyltransferase (Gpat2)
3. LysoPA(24:1(15Z)/0:0) + Gondoyl-CoA => Coenzyme A + PA(24:1(15Z)/20:1(11Z)); enzyme: 1-Acyl-sn-glycerol-3-phosphate acyltransferase
4. PA(24:1(15Z)/20:1(11Z)) + Water => DG(24:1(15Z)/20:1(11Z)/0:0) + Phosphate; enzyme: Phosphatidate phosphatase
5. DG(24:1(15Z)/20:1(11Z)/0:0) + Docosahexaenoyl-CoA => TG(24:1(15Z)/20:1(11Z)/22:6(4Z,7Z,10Z,13Z,16Z,19Z)) + Coenzyme A; enzyme: Diacylglycerol O-acyltransferase